EMBL GEMs Morganella morganii subsp morganii KT: Anaplerotic Reactions
Organism: Morganella morganii subsp morganii KT
6 reactions and 7 genes.
The model file names no subsystems; reactions are grouped by the subsystem or pathway that their identifiers have in BiGG, VMH, KEGG or MetaCyc, so a group may be only a fragment of its pathway.

reaction | equation | compartment | EC | gene rule | PMID
Malic enzyme (NAD) | L-Malate + Nicotinamide adenine dinucleotide → CO2 + Nicotinamide adenine dinucleotide - reduced + Pyruvate | cytosol | 1.1.1.39 | WP_004235738.1 | -
Malic enzyme (NADP) | L-Malate + Nicotinamide adenine dinucleotide phosphate → CO2 + Nicotinamide adenine dinucleotide phosphate - reduced + Pyruvate | cytosol | 1.1.1.40 | WP_004235329.1 | -
Inorganic diphosphatase | H2O + Diphosphate → H+ + 2 Phosphate | cytosol | 3.6.1.1 | WP_004234518.1 or WP_004235245.1 or WP_015422465.1 | -
Inorganic triphosphatase | H2O + Inorganic triphosphate → H+ + Phosphate + Diphosphate | cytosol | 3.6.1.25 | WP_004235245.1 or WP_015422465.1 | -
Phosphoenolpyruvate carboxylase | CO2 + H2O + Phosphoenolpyruvate → H+ + Oxaloacetate + Phosphate | cytosol | 4.1.1.31 | WP_004236599.1 | -
Phosphoenolpyruvate carboxykinase | ATP + Oxaloacetate → ADP + CO2 + Phosphoenolpyruvate | cytosol | 4.1.1.49 | WP_004238573.1 | -